# Metabolic pathways - Acinetobacter vivianii (part 3 of 7)
KEGG pathway aviv01100
Organism: Acinetobacter vivianii (Prokaryotes > Bacteria > other Gammaproteobacteria > Acinetobacter)
Projected from a reference pathway through KEGG orthologs, so not all of it need apply to this organism.

[Pantothenate biosynthesis, valine/L-aspartate => pantothenate (module M00119, complete in this genome)]
4. New starting compound: L-Aspartate <=> beta-Alanine. L-Aspartate <=> beta-Alanine + CO2 (R00489, EC 4.1.1.11). Catalysed by aspartate 1-decarboxylase: LF296_04500.
5. (R)-Pantoate + beta-Alanine <=> Pantothenate. ATP + (R)-Pantoate + beta-Alanine <=> AMP + Diphosphate + Pantothenate (R02473, EC 6.3.2.1). Catalysed by pantoate--beta-alanine ligase: panC (LF296_03365).

[Pentose phosphate pathway, non-oxidative phase, fructose-6P => ribose-5P (module M00007, complete in this genome)]
1. D-Fructose 6-phosphate + D-Glyceraldehyde 3-phosphate <=> D-Erythrose 4-phosphate + D-Xylulose 5-phosphate (R01067, EC 2.2.1.1). Catalysed by transketolase: LF296_05760, LF296_05765, tkt (LF296_07425).
2. D-Erythrose 4-phosphate + D-Fructose 6-phosphate <=> Sedoheptulose 7-phosphate + D-Glyceraldehyde 3-phosphate. Sedoheptulose 7-phosphate + D-Glyceraldehyde 3-phosphate <=> D-Erythrose 4-phosphate + D-Fructose 6-phosphate (R08575, EC 2.2.1.2). Catalysed by transaldolase: tal (LF296_06760).
3. Sedoheptulose 7-phosphate + D-Glyceraldehyde 3-phosphate <=> D-Ribose 5-phosphate + D-Xylulose 5-phosphate (R01641, EC 2.2.1.1). Catalysed by transketolase: LF296_05760, LF296_05765, tkt.
4. D-Xylulose 5-phosphate <=> D-Ribulose 5-phosphate. D-Ribulose 5-phosphate <=> D-Xylulose 5-phosphate (R01529, EC 5.1.3.1). Catalysed by ribulose-phosphate 3-epimerase: rpe (LF296_03795).
5. D-Ribulose 5-phosphate <=> D-Ribose 5-phosphate. D-Ribose 5-phosphate <=> D-Ribulose 5-phosphate (R01056, EC 5.3.1.6). Catalysed by ribose 5-phosphate isomerase A: rpiA (LF296_09425).

[Coenzyme A biosynthesis, pantothenate => CoA (module M00120, complete in this genome)]
1. Pantothenate <=> D-4'-Phosphopantothenate. ATP + Pantothenate <=> ADP + D-4'-Phosphopantothenate (R03018, EC 2.7.1.33). Catalysed by type III pantothenate kinase: LF296_04225.
2. D-4'-Phosphopantothenate <=> (R)-4'-Phosphopantothenoyl-L-cysteine. CTP + D-4'-Phosphopantothenate + L-Cysteine <=> CMP + Diphosphate + (R)-4'-Phosphopantothenoyl-L-cysteine (R04231, EC 6.3.2.5). Catalysed by phosphopantothenoylcysteine decarboxylase / phosphopantothenate---cysteine ligase: coaBC (LF296_02720).
3. (R)-4'-Phosphopantothenoyl-L-cysteine <=> Pantetheine 4'-phosphate. (R)-4'-Phosphopantothenoyl-L-cysteine <=> Pantetheine 4'-phosphate + CO2 (R03269, EC 4.1.1.36). Catalysed by phosphopantothenoylcysteine decarboxylase / phosphopantothenate---cysteine ligase: coaBC.
4. Pantetheine 4'-phosphate <=> Dephospho-CoA. ATP + Pantetheine 4'-phosphate <=> Diphosphate + Dephospho-CoA (R03035, EC 2.7.7.3). Catalysed by pantetheine-phosphate adenylyltransferase: coaD (LF296_04590).
5. Dephospho-CoA <=> CoA. ATP + Dephospho-CoA <=> ADP + CoA (R00130, EC 2.7.1.24). Catalysed by dephospho-CoA kinase: coaE (LF296_16790).

[Biotin biosynthesis, pimeloyl-ACP/CoA => biotin (module M00123, complete in this genome)]
1. Pimeloyl-[acyl-carrier protein] <=> 8-Amino-7-oxononanoate. Pimeloyl-[acyl-carrier protein] + L-Alanine <=> 8-Amino-7-oxononanoate + Acyl-carrier protein + CO2 (R10124, EC 2.3.1.47). Catalysed by 8-amino-7-oxononanoate synthase: LF296_04330.
2. New starting compound: Pimeloyl-CoA <=> 8-Amino-7-oxononanoate. Pimeloyl-CoA + L-Alanine <=> 8-Amino-7-oxononanoate + CoA + CO2 (R03210, EC 2.3.1.47). Catalysed by 8-amino-7-oxononanoate synthase: LF296_04330.
3. 8-Amino-7-oxononanoate <=> 7,8-Diaminononanoate. S-Adenosyl-L-methionine + 8-Amino-7-oxononanoate <=> S-Adenosyl-4-methylthio-2-oxobutanoate + 7,8-Diaminononanoate (R03231, EC 2.6.1.62). Catalysed by adenosylmethionine---8-amino-7-oxononanoate aminotransferase: bioA (LF296_04325).
4. 7,8-Diaminononanoate <=> Dethiobiotin. ATP + 7,8-Diaminononanoate + CO2 <=> ADP + Orthophosphate + Dethiobiotin (R03182, EC 6.3.3.3). Catalysed by dethiobiotin synthetase: bioD (LF296_04340).
5. Dethiobiotin <=> Biotin. Dethiobiotin + Sulfur donor + 2 S-Adenosyl-L-methionine + 2 e- + 2 H+ <=> Biotin + 2 L-Methionine + 2 5'-Deoxyadenosine (R01078, EC 2.8.1.6). Catalysed by biotin synthase: bioB (LF296_07345).

[Arginine succinyltransferase pathway, arginine => glutamate (module M00879, complete in this genome)]
1. L-Arginine <=> N2-Succinyl-L-arginine. Succinyl-CoA + L-Arginine <=> CoA + N2-Succinyl-L-arginine (R00832, EC 2.3.1.109). Catalysed by arginine N-succinyltransferase: astA (LF296_05440), astA (LF296_11955).
2. N2-Succinyl-L-arginine <=> N2-Succinyl-L-ornithine. N2-Succinyl-L-arginine + 2 H2O <=> N2-Succinyl-L-ornithine + CO2 + 2 Ammonia (R04189, EC 3.5.3.23). Catalysed by succinylarginine dihydrolase: astB (LF296_05450).
3. N2-Succinyl-L-ornithine <=> N-Succinyl-L-glutamate 5-semialdehyde. N2-Succinyl-L-ornithine + 2-Oxoglutarate <=> N-Succinyl-L-glutamate 5-semialdehyde + L-Glutamate (R04217, EC 2.6.1.81). Catalysed by succinylornithine aminotransferase: LF296_05435.
4. N-Succinyl-L-glutamate 5-semialdehyde <=> N-Succinyl-L-glutamate. N-Succinyl-L-glutamate 5-semialdehyde + NAD+ + H2O <=> N-Succinyl-L-glutamate + NADH + H+ (R05049, EC 1.2.1.71). Catalysed by succinylglutamic semialdehyde dehydrogenase: astD (LF296_05445).
5. N-Succinyl-L-glutamate <=> L-Glutamate. N-Succinyl-L-glutamate + H2O <=> L-Glutamate + Succinate (R00411, EC 3.5.1.96). Catalysed by succinylglutamate desuccinylase: astE (LF296_05455).

[UDP-ManNAc3NAcA biosynthesis, UDP-GlcNAc => UDP-ManNAc3NAcA (module M01035, complete in this genome)]
1. UDP-N-acetyl-alpha-D-glucosamine <=> UDP-N-acetyl-2-amino-2-deoxy-D-glucuronate. UDP-N-acetyl-alpha-D-glucosamine + 2 NAD+ + H2O <=> UDP-N-acetyl-2-amino-2-deoxy-D-glucuronate + 2 NADH + 2 H+ (R00421, EC 1.1.1.136). Catalysed by UDP-N-acetyl-D-glucosamine/UDP-N-acetyl-D-galactosamine dehydrogenase: tviB (LF296_18085).
2. UDP-N-acetyl-2-amino-2-deoxy-D-glucuronate <=> UDP-2-acetamido-2-deoxy-alpha-D-ribo-hex-3-uluronate. UDP-N-acetyl-2-amino-2-deoxy-D-glucuronate + NAD+ <=> UDP-2-acetamido-2-deoxy-alpha-D-ribo-hex-3-uluronate + NADH + H+ (R10140, EC 1.1.1.335). Catalysed by UDP-N-acetyl-2-amino-2-deoxyglucuronate dehydrogenase: LF296_18080.
3. UDP-2-acetamido-2-deoxy-alpha-D-ribo-hex-3-uluronate <=> UDP-2-acetamido-3-amino-2,3-dideoxy-alpha-D-glucuronate. UDP-2-acetamido-2-deoxy-alpha-D-ribo-hex-3-uluronate + L-Glutamate <=> UDP-2-acetamido-3-amino-2,3-dideoxy-alpha-D-glucuronate + 2-Oxoglutarate (R10141, EC 2.6.1.98). Catalysed by UDP-2-acetamido-2-deoxy-ribo-hexuluronate aminotransferase: LF296_18070.
4. UDP-2-acetamido-3-amino-2,3-dideoxy-alpha-D-glucuronate <=> UDP-2,3-diacetamido-2,3-dideoxy-alpha-D-glucuronate. Acetyl-CoA + UDP-2-acetamido-3-amino-2,3-dideoxy-alpha-D-glucuronate <=> CoA + UDP-2,3-diacetamido-2,3-dideoxy-alpha-D-glucuronate (R10100, EC 2.3.1.201). Catalysed by UDP-2-acetamido-3-amino-2,3-dideoxy-glucuronate N-acetyltransferase: wbpD (LF296_18075).
5. UDP-2,3-diacetamido-2,3-dideoxy-alpha-D-glucuronate <=> UDP-2,3-diacetamido-2,3-dideoxy-alpha-D-mannuronate (R09600, EC 5.1.3.23). Catalysed by UDP-GlcNAc3NAcA epimerase: wecB (LF296_18030).

[Adenine ribonucleotide biosynthesis, IMP => ADP,ATP (module M00049, complete in this genome)]
1. IMP <=> N6-(1,2-Dicarboxyethyl)-AMP. GTP + IMP + L-Aspartate <=> GDP + Orthophosphate + N6-(1,2-Dicarboxyethyl)-AMP (R01135, EC 6.3.4.4). Catalysed by adenylosuccinate synthase: LF296_06455.
2. N6-(1,2-Dicarboxyethyl)-AMP <=> AMP. N6-(1,2-Dicarboxyethyl)-AMP <=> Fumarate + AMP (R01083, EC 4.3.2.2). Catalysed by adenylosuccinate lyase: purB.
3. AMP <=> ADP. ATP + AMP <=> 2 ADP (R00127, EC 2.7.4.3). Catalysed by adenylate kinase: adk (LF296_13485).
4. ADP <=> ATP. ATP + NDP <=> ADP + Nucleoside triphosphate (R00331, EC 2.7.4.6). Catalysed by nucleoside-diphosphate kinase: ndk.

[CMP-KDO biosynthesis, ribulose-5P => CMP-KDO (module M00063, complete in this genome)]
1. D-Ribulose 5-phosphate <=> D-Arabinose 5-phosphate. D-Arabinose 5-phosphate <=> D-Ribulose 5-phosphate (R01530, EC 5.3.1.13). Catalysed by arabinose-5-phosphate isomerase: LF296_12535.
2. D-Arabinose 5-phosphate <=> 3-Deoxy-D-manno-octulosonate 8-phosphate. 3-Deoxy-D-manno-octulosonate 8-phosphate + Orthophosphate <=> Phosphoenolpyruvate + D-Arabinose 5-phosphate + H2O (R03254, EC 2.5.1.55). Catalysed by 2-dehydro-3-deoxyphosphooctonate aldolase (KDO 8-P synthase): kdsA (LF296_09325).
3. 3-Deoxy-D-manno-octulosonate 8-phosphate <=> 3-Deoxy-D-manno-octulosonate. 3-Deoxy-D-manno-octulosonate 8-phosphate + H2O <=> 3-Deoxy-D-manno-octulosonate + Orthophosphate (R03350, EC 3.1.3.45). Catalysed by 3-deoxy-D-manno-octulosonate 8-phosphate phosphatase (KDO 8-P phosphatase): LF296_12530.
4. 3-Deoxy-D-manno-octulosonate <=> CMP-3-deoxy-D-manno-octulosonate. CTP + 3-Deoxy-D-manno-octulosonate <=> Diphosphate + CMP-3-deoxy-D-manno-octulosonate (R03351, EC 2.7.7.38). Catalysed by 3-deoxy-manno-octulosonate cytidylyltransferase (CMP-KDO synthetase): kdsB (LF296_09795).

[Histidine degradation, histidine => N-formiminoglutamate => glutamate (module M00045, complete in this genome)]
1. L-Histidine <=> Urocanate. L-Histidine <=> Urocanate + Ammonia (R01168, EC 4.3.1.3). Catalysed by histidine ammonia-lyase: hutH (LF296_10705), LF296_15685.
2. Urocanate <=> 4-Imidazolone-5-propanoate. 4-Imidazolone-5-propanoate <=> Urocanate + H2O (R02914, EC 4.2.1.49). Catalysed by urocanate hydratase: hutU (LF296_10710).
3. 4-Imidazolone-5-propanoate <=> N-Formimino-L-glutamate. 4-Imidazolone-5-propanoate + H2O <=> N-Formimino-L-glutamate (R02288, EC 3.5.2.7). Catalysed by imidazolonepropionase: hutI (LF296_10695).
4. N-Formimino-L-glutamate <=> N-Formyl-L-glutamate. Reaction R02286. No gene is listed for this step.
5. N-Formyl-L-glutamate <=> L-Glutamate. Reaction R00525. No gene is listed for this step.
Alternative to steps 4-5: N-Formimino-L-glutamate <=> L-Glutamate. N-Formimino-L-glutamate + H2O <=> L-Glutamate + Formamide (R02285, EC 3.5.3.8). Catalysed by formiminoglutamase: hutG (LF296_10690).

[Catechol ortho-cleavage, catechol => 3-oxoadipate (module M00568, complete in this genome)]
1. Catechol <=> cis,cis-Muconate. Catechol + Oxygen <=> cis,cis-Muconate (R00817, EC 1.13.11.1). Catalysed by catechol 1,2-dioxygenase: catA (LF296_05230).
2. cis,cis-Muconate <=> (S)-5-Oxo-2,5-dihydrofuran-2-acetate (R06989, EC 5.5.1.1). Catalysed by muconate cycloisomerase: LF296_05240.
3. (S)-5-Oxo-2,5-dihydrofuran-2-acetate <=> 2-Oxo-2,3-dihydrofuran-5-acetate (R06990, EC 5.3.3.4). Catalysed by muconolactone D-isomerase: catC (LF296_05235).
4. 2-Oxo-2,3-dihydrofuran-5-acetate <=> 3-Oxoadipate. 2-Oxo-2,3-dihydrofuran-5-acetate + H2O <=> 3-Oxoadipate (R02991, EC 3.1.1.24). Catalysed by 3-oxoadipate enol-lactonase: pcaD (LF296_05210), pcaD (LF296_10850).

[Leucine biosynthesis, 2-oxoisovalerate => 2-oxoisocaproate (module M00432, complete in this genome)]
1. 3-Methyl-2-oxobutanoic acid + Acetyl-CoA <=> alpha-Isopropylmalate. alpha-Isopropylmalate + CoA <=> Acetyl-CoA + 3-Methyl-2-oxobutanoic acid + H2O (R01213, EC 2.3.3.13). Catalysed by 2-isopropylmalate synthase: leuA (LF296_02425).
2. alpha-Isopropylmalate => (2R,3S)-3-Isopropylmalate. alpha-Isopropylmalate <=> 2-Isopropylmaleate + H2O (R03968, EC 4.2.1.33). Catalysed by 3-isopropylmalate/(R)-2-methylmalate dehydratase large subunit: leuC (LF296_16290); 3-isopropylmalate/(R)-2-methylmalate dehydratase small subunit: leuD (LF296_16285). Then: (2R,3S)-3-Isopropylmalate <=> 2-Isopropylmaleate + H2O (R04001, EC 4.2.1.33). Catalysed by 3-isopropylmalate/(R)-2-methylmalate dehydratase large subunit: leuC; 3-isopropylmalate/(R)-2-methylmalate dehydratase small subunit: leuD.
3. (2R,3S)-3-Isopropylmalate <=> 4-Methyl-2-oxopentanoate. (2R,3S)-3-Isopropylmalate + NAD+ <=> (2S)-2-Isopropyl-3-oxosuccinate + NADH + H+ (R04426, EC 1.1.1.85). Catalysed by 3-isopropylmalate dehydrogenase: leuB (LF296_16275). Then: 4-Methyl-2-oxopentanoate + CO2 <=> (2S)-2-Isopropyl-3-oxosuccinate (R01652). Non-enzymatic.

[Lipoic acid biosynthesis, plants and bacteria, octanoyl-ACP => dihydrolipoyl-E2/H (module M00881, complete in this genome)]
1. Octanoyl-[acp] <=> [Lipoyl-carrier protein E2]-N6-octanoyl-L-lysine. Octanoyl-[acp] + Lipoyl-carrier protein E2 <=> [Lipoyl-carrier protein E2]-N6-octanoyl-L-lysine + Acyl-carrier protein (R12427, EC 2.3.1.181). Catalysed by lipoyl(octanoyl) transferase: lipB (LF296_14455).
2. [Lipoyl-carrier protein E2]-N6-octanoyl-L-lysine <=> Enzyme N6-(dihydrolipoyl)lysine. [Lipoyl-carrier protein E2]-N6-octanoyl-L-lysine + [Fe-S] cluster scaffold protein carrying a [4Fe-4S]2+ cluster + 2 S-Adenosyl-L-methionine + 2 Reduced [2Fe-2S] ferredoxin + 8 H+ <=> Enzyme N6-(dihydrolipoyl)lysine + [Fe-S] cluster scaffold protein + 2 Hydrogen sulfide + 4 Fe2+ + 2 L-Methionine + 2 5'-Deoxyadenosine + 2 Oxidized [2Fe-2S] ferredoxin (R12423, EC 2.8.1.8). Catalysed by lipoyl synthase: lipA (LF296_10340).
3. From the substrate of step 1: Octanoyl-[acp] <=> [Glycine cleavage system H]-N6-octanoyl-L-lysine. Octanoyl-[acp] + Glycine cleavage system H <=> [Glycine cleavage system H]-N6-octanoyl-L-lysine + Acyl-carrier protein (R12428, EC 2.3.1.181). Catalysed by lipoyl(octanoyl) transferase: lipB.
4. [Glycine cleavage system H]-N6-octanoyl-L-lysine <=> Dihydrolipoylprotein. [Glycine cleavage system H]-N6-octanoyl-L-lysine + [Fe-S] cluster scaffold protein carrying a [4Fe-4S]2+ cluster + 2 S-Adenosyl-L-methionine + 2 Reduced [2Fe-2S] ferredoxin + 8 H+ <=> Dihydrolipoylprotein + [Fe-S] cluster scaffold protein + 2 Hydrogen sulfide + 4 Fe2+ + 2 L-Methionine + 2 5'-Deoxyadenosine + 2 Oxidized [2Fe-2S] ferredoxin (R12424, EC 2.8.1.8). Catalysed by lipoyl synthase: lipA.

[Thiamine salvage pathway, HMP/HET => TMP (module M00899, complete in this genome)]
1. 5-(2-Hydroxyethyl)-4-methylthiazole <=> 4-Methyl-5-(2-phosphooxyethyl)thiazole. ATP + 5-(2-Hydroxyethyl)-4-methylthiazole <=> ADP + 4-Methyl-5-(2-phosphooxyethyl)thiazole (R04448, EC 2.7.1.50). Catalysed by hydroxyethylthiazole kinase: thiM (LF296_06700).
2. New starting compound: 4-Amino-5-hydroxymethyl-2-methylpyrimidine <=> 4-Amino-2-methyl-5-(phosphooxymethyl)pyrimidine. ATP + 4-Amino-5-hydroxymethyl-2-methylpyrimidine <=> ADP + 4-Amino-2-methyl-5-(phosphooxymethyl)pyrimidine (R03471, EC 2.7.1.49). Catalysed by hydroxymethylpyrimidine/phosphomethylpyrimidine kinase: LF296_04470.
3. 4-Amino-2-methyl-5-(phosphooxymethyl)pyrimidine <=> 4-Amino-5-hydroxymethyl-2-methylpyrimidine diphosphate. ATP + 4-Amino-2-methyl-5-(phosphooxymethyl)pyrimidine <=> ADP + 4-Amino-5-hydroxymethyl-2-methylpyrimidine diphosphate (R04509, EC 2.7.4.7). Catalysed by hydroxymethylpyrimidine/phosphomethylpyrimidine kinase: LF296_04470.
4. 4-Amino-5-hydroxymethyl-2-methylpyrimidine diphosphate + 4-Methyl-5-(2-phosphooxyethyl)thiazole <=> Thiamin monophosphate. 4-Amino-5-hydroxymethyl-2-methylpyrimidine diphosphate + 4-Methyl-5-(2-phosphooxyethyl)thiazole <=> Diphosphate + Thiamin monophosphate (R03223, EC 2.5.1.3). Catalysed by thiamine-phosphate pyrophosphorylase: thiE (LF296_13665).

[UDP-MurNAc biosynthesis, anhMurNAc => UDP-MurNAc (module M00996, complete in this genome)]
1. 1,6-Anhydro-N-acetyl-beta-muramate <=> N-Acetylmuramic acid 6-phosphate. ATP + 1,6-Anhydro-N-acetyl-beta-muramate + H2O <=> ADP + N-Acetylmuramic acid 6-phosphate (R12755, EC 2.7.1.170). Catalysed by anhydro-N-acetylmuramic acid kinase: LF296_00070.
2. N-Acetylmuramic acid 6-phosphate <=> N-Acetylmuramate. N-Acetylmuramic acid 6-phosphate + H2O <=> N-Acetylmuramate + Orthophosphate (R11785, EC 3.1.3.105). Catalysed by N-acetyl-D-muramate 6-phosphate phosphatase: LF296_18180.
3. N-Acetylmuramate <=> N-Acetylmuramic acid alpha-1-phosphate. N-Acetylmuramate + ATP <=> N-Acetylmuramic acid alpha-1-phosphate + ADP (R11024, EC 2.7.1.221). Catalysed by N-acetylmuramate 1-kinase: LF296_09840.
4. N-Acetylmuramic acid alpha-1-phosphate <=> UDP-N-acetylmuramate. N-Acetylmuramic acid alpha-1-phosphate + UTP <=> UDP-N-acetylmuramate + Diphosphate (R11025, EC 2.7.7.99). Catalysed by N-acetyl-alpha-D-muramate 1-phosphate uridylyltransferase: LF296_09835.

[Serine biosynthesis, glycerate-3P => serine (module M00020, complete in this genome)]
1. 3-Phospho-D-glycerate <=> 3-Phosphonooxypyruvate. 3-Phospho-D-glycerate + NAD+ <=> 3-Phosphonooxypyruvate + NADH + H+ (R01513, EC 1.1.1.95). Catalysed by D-3-phosphoglycerate dehydrogenase / 2-oxoglutarate reductase: serA (LF296_01680).
2. 3-Phosphonooxypyruvate <=> O-Phospho-L-serine. O-Phospho-L-serine + 2-Oxoglutarate <=> 3-Phosphonooxypyruvate + L-Glutamate (R04173, EC 2.6.1.52). Catalysed by phosphoserine aminotransferase: serC (LF296_05880).
3. O-Phospho-L-serine <=> L-Serine. O-Phospho-L-serine + H2O <=> L-Serine + Orthophosphate (R00582, EC 3.1.3.3). Catalysed by phosphoserine phosphatase: serB (LF296_00385); phosphoserine / homoserine phosphotransferase: thrH.

[Phenylalanine biosynthesis, chorismate => phenylpyruvate => phenylalanine (module M00024, complete in this genome)]
1. Chorismate <=> Prephenate (R01715, EC 5.4.99.5). Catalysed by chorismate mutase / prephenate dehydratase: pheA (LF296_09955).
2. Prephenate <=> Phenylpyruvate. Prephenate <=> Phenylpyruvate + H2O + CO2 (R01373, EC 4.2.1.51). Catalysed by chorismate mutase / prephenate dehydratase: pheA.
3. Phenylpyruvate <=> L-Phenylalanine. L-Phenylalanine + 2-Oxoglutarate <=> Phenylpyruvate + L-Glutamate (R00694, EC 2.6.1.1, 2.6.1.57, 2.6.1.9). Catalysed by aspartate aminotransferase: LF296_13105; histidinol-phosphate aminotransferase: hisC; aromatic-amino-acid transaminase: LF296_17955.

[Tyrosine biosynthesis, chorismate => arogenate => tyrosine (module M00040, complete in this genome)]
1. Chorismate <=> Prephenate. Reaction R01715 (pheA), as in step 1 of module M00024.
2. Prephenate <=> L-Arogenate. Oxaloacetate + L-Arogenate <=> L-Aspartate + Prephenate (R01731, EC 2.6.1.57). Catalysed by aromatic-amino-acid transaminase: LF296_17955.
3. L-Arogenate <=> L-Tyrosine. L-Arogenate + NAD+ <=> L-Tyrosine + CO2 + NADH + H+ (R00732, EC 1.3.1.43). Catalysed by cyclohexadieny/prephenate dehydrogenase / 3-phosphoshikimate 1-carboxyvinyltransferase: LF296_09950.

[Proline biosynthesis, glutamate => proline (module M00015, complete in this genome)]
1. L-Glutamate <=> L-Glutamyl 5-phosphate. ATP + L-Glutamate <=> ADP + L-Glutamyl 5-phosphate (R00239, EC 2.7.2.11). Catalysed by glutamate 5-kinase: proB (LF296_13055).
2. L-Glutamyl 5-phosphate <=> L-Glutamate 5-semialdehyde. L-Glutamate 5-semialdehyde + Orthophosphate + NADP+ <=> L-Glutamyl 5-phosphate + NADPH + H+ (R03313, EC 1.2.1.41). Catalysed by glutamate-5-semialdehyde dehydrogenase: LF296_02520.
3. L-Glutamate 5-semialdehyde <=> (S)-1-Pyrroline-5-carboxylate. L-Glutamate 5-semialdehyde <=> (S)-1-Pyrroline-5-carboxylate + H2O (R03314). Non-enzymatic.
4. (S)-1-Pyrroline-5-carboxylate <=> L-Proline. L-Proline + NADP+ <=> (S)-1-Pyrroline-5-carboxylate + NADPH + H+ (R01251, EC 1.5.1.2). Catalysed by pyrroline-5-carboxylate reductase: proC (LF296_03500).

[Betaine biosynthesis, choline => betaine (module M00555, complete in this genome)]
1. Choline <=> Betaine aldehyde. Choline + Acceptor <=> Betaine aldehyde + Reduced acceptor (R01025, EC 1.1.99.1). Catalysed by choline dehydrogenase: betA (LF296_03880).
2. Betaine aldehyde <=> Betaine. Betaine aldehyde + NAD+ + H2O <=> Betaine + NADH + 2 H+ (R02565, EC 1.2.1.8). Catalysed by betaine-aldehyde dehydrogenase: betB (LF296_03885), LF296_08310, LF296_13890. Alternatively: Betaine aldehyde + NADP+ + H2O <=> Betaine + NADPH + 2 H+ (R02566, EC 1.2.1.8). Catalysed by betaine-aldehyde dehydrogenase: betB, LF296_08310, LF296_13890.

[Phosphatidylethanolamine (PE) biosynthesis, PA => PS => PE (module M00093, complete in this genome)]
1. Phosphatidate <=> CDP-diacylglycerol. CTP + Phosphatidate <=> Diphosphate + CDP-diacylglycerol (R01799, EC 2.7.7.41). Catalysed by phosphatidate cytidylyltransferase: LF296_08145.
2. CDP-diacylglycerol <=> Phosphatidylserine. CDP-diacylglycerol + L-Serine <=> CMP + Phosphatidylserine (R01800, EC 2.7.8.8). Catalysed by CDP-diacylglycerol---serine O-phosphatidyltransferase: pssA (LF296_15970).
3. Phosphatidylserine <=> Phosphatidylethanolamine. Phosphatidylserine <=> Phosphatidylethanolamine + CO2 (R02055, EC 4.1.1.65). Catalysed by phosphatidylserine decarboxylase: asd (LF296_00425).

[Arginine biosynthesis, ornithine => arginine (module M00844, complete in this genome)]
1. Carbamoyl phosphate + L-Ornithine <=> L-Citrulline. Carbamoyl phosphate + L-Ornithine <=> Orthophosphate + L-Citrulline (R01398, EC 2.1.3.3). Catalysed by ornithine carbamoyltransferase: argF (LF296_08105).
2. L-Citrulline + L-Aspartate <=> N-(L-Arginino)succinate. ATP + L-Citrulline + L-Aspartate <=> AMP + Diphosphate + N-(L-Arginino)succinate (R01954, EC 6.3.4.5). Catalysed by argininosuccinate synthase: argG (LF296_11430).
3. N-(L-Arginino)succinate <=> L-Arginine + Fumarate. N-(L-Arginino)succinate <=> Fumarate + L-Arginine (R01086, EC 4.3.2.1). Catalysed by argininosuccinate lyase: argH (LF296_17115).

[Cysteine biosynthesis, serine => cysteine (module M00021, complete in this genome)]
1. L-Serine <=> O-Acetyl-L-serine. L-Serine + Acetyl-CoA <=> O-Acetyl-L-serine + CoA (R00586, EC 2.3.1.30). Catalysed by serine O-acetyltransferase: LF296_05655, cysE (LF296_07105).
2. O-Acetyl-L-serine + Hydrogen sulfide <=> L-Cysteine. O-Acetyl-L-serine + Hydrogen sulfide <=> L-Cysteine + Acetate (R00897, EC 2.5.1.47). Catalysed by cysteine synthase: cysK (LF296_17440).

[Glutathione biosynthesis, glutamate => glutathione (module M00118, complete in this genome)]
1. L-Glutamate <=> gamma-L-Glutamyl-L-cysteine. ATP + L-Glutamate + L-Cysteine <=> ADP + Orthophosphate + gamma-L-Glutamyl-L-cysteine (R00894, EC 6.3.2.2). Catalysed by glutamate---cysteine ligase: gshA (LF296_00530).
2. gamma-L-Glutamyl-L-cysteine <=> Glutathione. ATP + gamma-L-Glutamyl-L-cysteine + Glycine <=> ADP + Orthophosphate + Glutathione (R00497, EC 6.3.2.3). Catalysed by glutathione synthase: gshB (LF296_00735).

[Anthranilate degradation, anthranilate => catechol (module M00637, complete in this genome)]
1. Anthranilate <=> Catechol. Anthranilate + Oxygen + NADH + H+ <=> Catechol + Ammonia + CO2 + NAD+ (R00823, EC 1.14.12.1). Catalysed by anthranilate 1,2-dioxygenase (deaminating, decarboxylating) large subunit: antA (LF296_04890); anthranilate 1,2-dioxygenase (deaminating, decarboxylating) small subunit: antB (LF296_04895); anthranilate 1,2-dioxygenase reductase component: antC (LF296_04900). Alternatively: Anthranilate + Oxygen + NADPH + H+ <=> Catechol + Ammonia + CO2 + NADP+ (R00825, EC 1.14.12.1). Catalysed by anthranilate 1,2-dioxygenase (deaminating, decarboxylating) large subunit: antA; anthranilate 1,2-dioxygenase (deaminating, decarboxylating) small subunit: antB; anthranilate 1,2-dioxygenase reductase component: antC.

[Phosphate acetyltransferase-acetate kinase pathway, acetyl-CoA => acetate (module M00579, complete in this genome)]
1. Acetyl-CoA <=> Acetyl phosphate. Acetyl-CoA + Orthophosphate <=> CoA + Acetyl phosphate (R00230, EC 2.3.1.8). Catalysed by phosphate acetyltransferase: pta (LF296_02490).
2. Acetyl phosphate <=> Acetate. ATP + Acetate <=> ADP + Acetyl phosphate (R00315, EC 2.7.2.1). Catalysed by acetate kinase: LF296_02495.

[Proline degradation, proline => glutamate (module M00970, complete in this genome)]
1. L-Proline <=> (S)-1-Pyrroline-5-carboxylate. L-Proline + Quinone <=> (S)-1-Pyrroline-5-carboxylate + Hydroquinone (R01253, EC 1.5.5.2). Catalysed by RHH-type transcriptional regulator, proline utilization regulon repressor / proline dehydrogenase / delta 1-pyrroline-5-carboxylate dehydrogenase: putA (LF296_07500).
2. (S)-1-Pyrroline-5-carboxylate <=> L-Glutamate 5-semialdehyde. L-Glutamate 5-semialdehyde <=> (S)-1-Pyrroline-5-carboxylate + H2O (R03314). Non-enzymatic.
3. L-Glutamate 5-semialdehyde <=> L-Glutamate. L-Glutamate 5-semialdehyde + NADP+ + H2O <=> L-Glutamate + NADPH + H+ (R13148, EC 1.2.1.88). Catalysed by RHH-type transcriptional regulator, proline utilization regulon repressor / proline dehydrogenase / delta 1-pyrroline-5-carboxylate dehydrogenase: putA.

[UDP-GlcA/GalA biosynthesis, UDP-Glc => UDP-GlcA => UDP-GalA (module M00999, complete in this genome)]
1. UDP-glucose <=> UDP-glucuronate. UDP-glucose + H2O + 2 NAD+ <=> UDP-glucuronate + 2 NADH + 2 H+ (R00286, EC 1.1.1.22). Catalysed by UDPglucose 6-dehydrogenase: LF296_15550, LF296_17995.
2. UDP-glucuronate <=> UDP-D-galacturonate (R01385, EC 5.1.3.6). Catalysed by UDP-glucuronate 4-epimerase: LF296_15555.

[Reductive citrate cycle (Arnon-Buchanan cycle) (module M00173, partly present)]
1. Acetyl-CoA <=> Pyruvate. Reaction R01196 or R10866. No gene is listed for this step.
2. Pyruvate <=> Phosphoenolpyruvate. ATP + Pyruvate + H2O <=> AMP + Phosphoenolpyruvate + Orthophosphate (R00199, EC 2.7.9.2). Catalysed by pyruvate, water dikinase: ppsA (LF296_06535).
3. Phosphoenolpyruvate <=> Oxaloacetate. Orthophosphate + Oxaloacetate <=> H2O + Phosphoenolpyruvate + CO2 (R00345, EC 4.1.1.31). Catalysed by phosphoenolpyruvate carboxylase: ppc (LF296_00180).
Alternative to steps 2-3: Pyruvate <=> Oxaloacetate. ATP + Pyruvate + HCO3- <=> ADP + Orthophosphate + Oxaloacetate (R00344, EC 6.4.1.1). Catalysed by pyruvate carboxylase: LF296_08805.
4. Oxaloacetate <=> (S)-Malate. Reaction R00342 (LF296_15995), as in step 10 of module M00009.
5. (S)-Malate <=> Fumarate. Reaction R01082 (LF296_02470, fumC), as in step 9 of module M00009.
6. Fumarate <=> Succinate. Reaction R02164 (sdhA, LF296_14380, sdhC, sdhD), as in step 8 of module M00009.
7. Succinate <=> Succinyl-CoA. Reaction R00405 (sucD, sucC), as in step 7 of module M00009.
8. Succinyl-CoA <=> 2-Oxoglutarate. Reaction R01197. No gene is listed for this step.
9. 2-Oxoglutarate <=> Isocitrate. Reaction R00267 (icd, LF296_13735), as in step 3 of module M00009.
10. Isocitrate <=> cis-Aconitate. Reaction R01900 (acnA, LF296_10130), as in step 2 of module M00009.
11. cis-Aconitate <=> Citrate. Reaction R01325 (acnA, LF296_10130), as in step 2 of module M00009.
12. Citrate <=> (3S)-Citryl-CoA. Reaction R01322. No gene is listed for this step.
13. (3S)-Citryl-CoA <=> Oxaloacetate + Acetyl-CoA. Reaction R00354. No gene is listed for this step.

[KDO2-lipid A biosynthesis, Raetz pathway, LpxL-LpxM type (module M00060, partly present)]
1. UDP-N-acetyl-alpha-D-glucosamine <=> UDP-3-O-(3-hydroxytetradecanoyl)-N-acetylglucosamine. (3R)-3-Hydroxytetradecanoyl-[acyl-carrier protein] + UDP-N-acetyl-alpha-D-glucosamine <=> Acyl-carrier protein + UDP-3-O-(3-hydroxytetradecanoyl)-N-acetylglucosamine (R04567, EC 2.3.1.129). Catalysed by UDP-N-acetylglucosamine acyltransferase: lpxA (LF296_08180).
2. UDP-3-O-(3-hydroxytetradecanoyl)-N-acetylglucosamine <=> UDP-3-O-(3-hydroxytetradecanoyl)-D-glucosamine. UDP-3-O-(3-hydroxytetradecanoyl)-N-acetylglucosamine + H2O <=> UDP-3-O-(3-hydroxytetradecanoyl)-D-glucosamine + Acetate (R04587, EC 3.5.1.108). Catalysed by UDP-3-O-[3-hydroxymyristoyl] N-acetylglucosamine deacetylase: lpxC (LF296_00770).
3. UDP-3-O-(3-hydroxytetradecanoyl)-D-glucosamine <=> UDP-2,3-bis(3-hydroxytetradecanoyl)glucosamine. UDP-3-O-(3-hydroxytetradecanoyl)-D-glucosamine + (3R)-3-Hydroxytetradecanoyl-[acyl-carrier protein] <=> UDP-2,3-bis(3-hydroxytetradecanoyl)glucosamine + Acyl-carrier protein (R04550, EC 2.3.1.191). Catalysed by UDP-3-O-[3-hydroxymyristoyl] glucosamine N-acyltransferase: lpxD (LF296_08170).
4. UDP-2,3-bis(3-hydroxytetradecanoyl)glucosamine <=> Lipid X. UDP-2,3-bis(3-hydroxytetradecanoyl)glucosamine + H2O <=> UMP + Lipid X (R04549, EC 3.6.1.54). Catalysed by UDP-2,3-diacylglucosamine hydrolase: LF296_06610.
5. UDP-2,3-bis(3-hydroxytetradecanoyl)glucosamine + Lipid X <=> Lipid A disaccharide. UDP-2,3-bis(3-hydroxytetradecanoyl)glucosamine + Lipid X <=> UDP + Lipid A disaccharide (R04606, EC 2.4.1.182). Catalysed by lipid-A-disaccharide synthase: lpxB (LF296_08480).
6. Lipid A disaccharide <=> 2,3,2'3'-Tetrakis(3-hydroxytetradecanoyl)-D-glucosaminyl-1,6-beta-D-glucosamine 1,4'-bisphosphate. ATP + Lipid A disaccharide <=> ADP + 2,3,2'3'-Tetrakis(3-hydroxytetradecanoyl)-D-glucosaminyl-1,6-beta-D-glucosamine 1,4'-bisphosphate (R04657, EC 2.7.1.130). Catalysed by tetraacyldisaccharide 4'-kinase: lpxK (LF296_09800).
7. 2,3,2'3'-Tetrakis(3-hydroxytetradecanoyl)-D-glucosaminyl-1,6-beta-D-glucosamine 1,4'-bisphosphate <=> 3-Deoxy-D-manno-octulosonyl-lipid IV(A). 2,3,2'3'-Tetrakis(3-hydroxytetradecanoyl)-D-glucosaminyl-1,6-beta-D-glucosamine 1,4'-bisphosphate + CMP-3-deoxy-D-manno-octulosonate <=> 3-Deoxy-D-manno-octulosonyl-lipid IV(A) + CMP (R04658, EC 2.4.99.12). Catalysed by 3-deoxy-D-manno-octulosonic-acid transferase: LF296_00860.
8. 3-Deoxy-D-manno-octulosonyl-lipid IV(A) <=> KDO2-lipid IVA. 3-Deoxy-D-manno-octulosonyl-lipid IV(A) + CMP-3-deoxy-D-manno-octulosonate <=> KDO2-lipid IVA + CMP (R05074, EC 2.4.99.13). Catalysed by 3-deoxy-D-manno-octulosonic-acid transferase: LF296_00860.
9. KDO2-lipid IVA <=> Lauroyl-KDO2-lipid IV(A). Dodecanoyl-[acyl-carrier protein] + KDO2-lipid IVA <=> Lauroyl-KDO2-lipid IV(A) + Acyl-carrier protein (R05146, EC 2.3.1.241). Catalysed by Kdo2-lipid IVA lauroyltransferase/acyltransferase: LF296_08895, LF296_11470, LF296_15495, LF296_16200.
10. Lauroyl-KDO2-lipid IV(A) <=> KDO2-lipid A. Reaction R05075. No gene is listed for this step.

[Methionine biosynthesis, aspartate => homoserine => methionine (module M00017, partly present)]
1. L-Aspartate <=> 4-Phospho-L-aspartate. Reaction R00480 (LF296_06425), as in step 1 of module M00016.
2. 4-Phospho-L-aspartate <=> L-Aspartate 4-semialdehyde. Reaction R02291 (asd), as in step 2 of module M00016.
3. L-Aspartate 4-semialdehyde <=> L-Homoserine. Reaction R01773 (LF296_17195), as in step 3 of module M00018. Alternatively: Reaction R01775 (LF296_17195), as in step 3 of module M00018.
4. L-Homoserine <=> O-Succinyl-L-homoserine. Succinyl-CoA + L-Homoserine <=> CoA + O-Succinyl-L-homoserine (R01777, EC 2.3.1.46). Catalysed by homoserine O-acetyltransferase/O-succinyltransferase: LF296_02420.
5. O-Succinyl-L-homoserine <=> L-Cystathionine. Reaction R03260. No gene is listed for this step.
6. From the product of step 3: L-Homoserine <=> O-Phospho-L-homoserine. Reaction R01771 (thrH, LF296_01090), as in step 4 of module M00018.
7. O-Phospho-L-homoserine <=> L-Cystathionine. Reaction R13363. No gene is listed for this step.
8. L-Cystathionine <=> L-Homocysteine. L-Cystathionine + H2O <=> L-Homocysteine + Ammonia + Pyruvate (R01286, EC 4.4.1.13). Catalysed by cysteine-S-conjugate beta-lyase: LF296_02005.
9. L-Homocysteine <=> L-Methionine. 5-Methyltetrahydrofolate + L-Homocysteine <=> Tetrahydrofolate + L-Methionine (R00946, EC 2.1.1.13). Catalysed by 5-methyltetrahydrofolate--homocysteine methyltransferase: metH (LF296_05770). Alternatively: 5-Methyltetrahydropteroyltri-L-glutamate + L-Homocysteine <=> Tetrahydropteroyltri-L-glutamate + L-Methionine (R04405, EC 2.1.1.14). Catalysed by 5-methyltetrahydropteroyltriglutamate--homocysteine methyltransferase: LF296_02930.

[Phenylacetate degradation, phenylaxetate => acetyl-CoA/succinyl-CoA (module M00878, partly present)]
1. Phenylacetic acid <=> Phenylacetyl-CoA. ATP + Phenylacetic acid + CoA <=> AMP + Diphosphate + Phenylacetyl-CoA (R02539, EC 6.2.1.30). Catalysed by phenylacetate-CoA ligase: paaF (LF296_08270).
2. Phenylacetyl-CoA <=> 2-(1,2-Epoxy-1,2-dihydrophenyl)acetyl-CoA. Phenylacetyl-CoA + Oxygen + NADPH + H+ <=> 2-(1,2-Epoxy-1,2-dihydrophenyl)acetyl-CoA + H2O + NADP+ (R09838, EC 1.14.13.149). Catalysed by ring-1,2-phenylacetyl-CoA epoxidase subunit PaaA: paaA (LF296_08225); ring-1,2-phenylacetyl-CoA epoxidase subunit PaaB: paaB (LF296_08230); ring-1,2-phenylacetyl-CoA epoxidase subunit PaaC: paaC (LF296_08235); ring-1,2-phenylacetyl-CoA epoxidase subunit PaaD: paaJ (LF296_08240); ring-1,2-phenylacetyl-CoA epoxidase subunit PaaE: paaK (LF296_08245).
3. 2-(1,2-Epoxy-1,2-dihydrophenyl)acetyl-CoA <=> 2-Oxepin-2(3H)-ylideneacetyl-CoA (R09837, EC 5.3.3.18). Catalysed by 2-(1,2-epoxy-1,2-dihydrophenyl)acetyl-CoA isomerase: paaG (LF296_08255), paaG (LF296_11160).
4. 2-Oxepin-2(3H)-ylideneacetyl-CoA <=> 3-Oxo-5,6-dehydrosuberyl-CoA semialdehyde. 2-Oxepin-2(3H)-ylideneacetyl-CoA + H2O <=> 3-Oxo-5,6-dehydrosuberyl-CoA semialdehyde (R09836, EC 3.3.2.12). Catalysed by oxepin-CoA hydrolase / 3-oxo-5,6-dehydrosuberyl-CoA semialdehyde dehydrogenase: paaZ (LF296_08220).
5. 3-Oxo-5,6-dehydrosuberyl-CoA semialdehyde <=> 3-Oxo-5,6-dehydrosuberyl-CoA. 3-Oxo-5,6-dehydrosuberyl-CoA semialdehyde + NADP+ + H2O <=> 3-Oxo-5,6-dehydrosuberyl-CoA + NADPH + H+ (R09820, EC 1.2.1.91). Catalysed by oxepin-CoA hydrolase / 3-oxo-5,6-dehydrosuberyl-CoA semialdehyde dehydrogenase: paaZ.
6. 3-Oxo-5,6-dehydrosuberyl-CoA <=> 5-Carboxy-2-pentenoyl-CoA. 3-Oxo-5,6-dehydrosuberyl-CoA + CoA <=> 5-Carboxy-2-pentenoyl-CoA + Acetyl-CoA (R09839, EC 2.3.1.223). Catalysed by 2-(1,2-epoxy-1,2-dihydrophenyl)acetyl-CoA isomerase: paaG.
7. 5-Carboxy-2-pentenoyl-CoA <=> (3S)-3-Hydroxyadipyl-CoA. 5-Carboxy-2-pentenoyl-CoA + H2O <=> (3S)-3-Hydroxyadipyl-CoA (R06942, EC 4.2.1.17). Catalysed by enoyl-CoA hydratase: LF296_08250, LF296_11205, LF296_17830; 3-hydroxyacyl-CoA dehydrogenase / enoyl-CoA hydratase / 3-hydroxybutyryl-CoA epimerase: LF296_15245; 3-hydroxyacyl-CoA dehydrogenase / enoyl-CoA hydratase / 3-hydroxybutyryl-CoA epimerase / enoyl-CoA isomerase: fadB.
8. (3S)-3-Hydroxyadipyl-CoA <=> 3-Oxoadipyl-CoA. (3S)-3-Hydroxyadipyl-CoA + NAD+ <=> 3-Oxoadipyl-CoA + NADH + H+ (R06941, EC 1.1.1.157, 1.1.1.35). Catalysed by 3-hydroxybutyryl-CoA dehydrogenase: LF296_05120, LF296_08260, LF296_11215; 3-hydroxyacyl-CoA dehydrogenase / enoyl-CoA hydratase / 3-hydroxybutyryl-CoA epimerase: LF296_15245; 3-hydroxyacyl-CoA dehydrogenase / enoyl-CoA hydratase / 3-hydroxybutyryl-CoA epimerase / enoyl-CoA isomerase: fadB.
9. 3-Oxoadipyl-CoA <=> Succinyl-CoA. Succinyl-CoA + Acetyl-CoA <=> CoA + 3-Oxoadipyl-CoA (R00829, EC 2.3.1.16). Catalysed by acetyl-CoA acyltransferase: fadA.

[Riboflavin biosynthesis, plants and bacteria, GTP => riboflavin/FMN/FAD (module M00125, partly present)]
1. GTP <=> 2,5-Diamino-6-(5-phospho-D-ribosylamino)pyrimidin-4(3H)-one. GTP + 4 H2O <=> Formate + 2,5-Diamino-6-(5-phospho-D-ribosylamino)pyrimidin-4(3H)-one + 2 Orthophosphate (R00425, EC 3.5.4.25). Catalysed by GTP cyclohydrolase II: ribA (LF296_01885); 3,4-dihydroxy 2-butanone 4-phosphate synthase / GTP cyclohydrolase II: ribBA (LF296_00375).
